# Cardiolipin Biosynthesis CL(14:0/16:1(9Z)/18:2(9Z,12Z)/18:0) (SMP0200180)

Organism: Homo sapiens
Category: Metabolic

## Summary
Cardiolipin (CL) is an important component of the inner mitochondrial membrane where it constitutes about 20% of the total lipid composition. It is essential for the optimal function of numerous enzymes that are involved in mitochondrial energy metabolism (Wikipedia). Cardiolipin biosynthesis occurs mainly in the mitochondria, but there also exists an alternative synthesis route for CDP-diacylglycerol that takes place in the endoplasmic reticulum. This second route may supplement this pathway. All membrane-localized enzymes are coloured dark green in the image. First, dihydroxyacetone phosphate (or glycerone phosphate) from glycolysis is used by the cytosolic enzyme glycerol-3-phosphate dehydrogenase [NAD(+)] to synthesize sn-glycerol 3-phosphate. Second, the mitochondrial outer membrane enzyme glycerol-3-phosphate acyltransferase esterifies an acyl-group to the sn-1 position of sn-glycerol 3-phosphate to form 1-acyl-sn-glycerol 3-phosphate (lysophosphatidic acid or LPA). Third, the enzyme 1-acyl-sn-glycerol-3-phosphate acyltransferase converts LPA into phosphatidic acid (PA or 1,2-diacyl-sn-glycerol 3-phosphate) by esterifying an acyl-group to the sn-2 position of the glycerol backbone. PA is then transferred to the inner mitochondrial membrane to continue cardiolipin synthesis. Fourth, magnesium-dependent phosphatidate cytidylyltransferase catalyzes the conversion of PA into CDP-diacylglycerol. Fifth, CDP-diacylglycerol--glycerol-3-phosphate 3-phosphatidyltransferase synthesizes phosphatidylglycerophosphate (PGP). Sixth, phosphatidylglycerophosphatase and protein-tyrosine phosphatase dephosphorylates PGP to form phosphatidylglycerol (PG). Last, cardiolipin synthase catalyzes the synthesis of cardiolipin by transferring a phosphatidyl group from a second CDP-diacylglycerol to PG. It requires a divalent metal cation cofactor.

## Reactions among these elements
1. Dihydroxyacetone phosphate + NADH => Glycerol 3-phosphate + NAD; catalyst: Glycerol-3-phosphate dehydrogenase [NAD(+)], cytoplasmic (GPD1)
2. CDP-DG(14:0/16:1(9Z)) + Glycerol 3-phosphate => PGP(14:0/16:1(9Z)) + Cytidine monophosphate; catalyst: CDP-diacylglycerol--glycerol-3-phosphate 3-phosphatidyltransferase, mitochondrial
3. Tetradecanoyl-CoA  + Glycerol 3-phosphate => Coenzyme A + LysoPA(14:0/0:0); catalyst: Glycerol-3-phosphate acyltransferase (GPAM), glycerol-3-phosphate acyltransferase
4. LysoPA(14:0/0:0) + Palmitoleyl-CoA => Coenzyme A + PA(14:0/16:1(9Z)); catalyst: 1-Acyl-sn-glycerol-3-phosphate acyltransferase epsilon

## Proteins
Glycerol-3-phosphate dehydrogenase [NAD(+)], cytoplasmic (GPD1, P21695); 1-Acyl-sn-glycerol-3-phosphate acyltransferase epsilon (AGPAT5, Q9NUQ2); Phosphatidate cytidylyltransferase 2 (CDS2, O95674); CDP-diacylglycerol--glycerol-3-phosphate 3-phosphatidyltransferase, mitochondrial (PGS1, Q32NB8); Phosphatidylglycerophosphatase and protein-tyrosine phosphatase 1 (PTPMT1, Q8WUK0); Cardiolipin synthase (CRLS1, Q9UJA2)

## Metabolites
CDP-DG(14:0/16:1(9Z)); CDP-DG(18:2(9Z,12Z)/18:0); Cytidine monophosphate; Cytidine triphosphate; Dihydroxyacetone phosphate; Glycerol 3-phosphate; LysoPA(14:0/0:0); NAD; NADH; PA(14:0/16:1(9Z)); Palmitoleyl-CoA; PG(16:0/16:0); PGP(14:0/16:1(9Z)); Tetradecanoyl-CoA 

## References
PMID 16678169, PMID 21173190, PMID 22409430, PMID 18238778, PMID 24549054, PMID 7772607, PMID 14702039, PMID 17974005